Transport, peroxisomal in Homo sapiens
Subsystem of batch_ecHMR2 (SysBioChalmers/EnzymeConstrained_humanModels), a genome-scale metabolic model of Homo sapiens. It holds 198 reactions and 29 genes.

1. HMR 3478 (HMR_3478)
   phytanic acid [cytosol] -> phytanic acid [peroxisome]

2. HMR_0028
   activation-ppara [cytosol] -> activation-ppara [peroxisome]
   Genes: ACOX1 or PEX11A

3. Cholate Coenzyme A Ligase (HMR_1665)
   cholate [peroxisome] -> cholate [cytosol]
   Genes: SLC27A5 or SLC27A2

4. HMR_1702
   25(R)DHCA-CoA [endoplasmic reticulum] + 2 ATP [endoplasmic reticulum] + 2 H2O [endoplasmic reticulum] -> 25(R)DHCA-CoA [peroxisome] + 2 ADP [endoplasmic reticulum] + 2 Pi [endoplasmic reticulum]

5. (reversible) (HMR_1701_REV)
   25(R)DHCA-CoA [peroxisome] -> 25(R)DHCA-CoA [cytosol]

6. HMR 1701 (HMR_1701)
   25(R)DHCA-CoA [cytosol] -> 25(R)DHCA-CoA [peroxisome]

7. HMR 1758 (HMR_1758)
   25(R)TetraHCA-CoA [cytosol] -> 25(R)TetraHCA-CoA [peroxisome]

8. HMR 1759 (HMR_1759)
   3,7,24THCA-CoA [cytosol] -> 3,7,24THCA-CoA [peroxisome]

9. HMR_9014
   GSH [cytosol] -> GSH [peroxisome]

10. HMR_0707
   GO3P [peroxisome] -> GO3P [cytosol]

11. HMR_1268
   10,11-dihydro-LTB4-CoA [cytosol] -> 10,11-dihydro-LTB4-CoA [peroxisome]

12. HMR_1286
   leukotriene E4 [cytosol] -> leukotriene E4 [peroxisome]

13. HMR_3011
   ATP [cytosol] + H2O [cytosol] + palmitoyl-CoA [cytosol] -> ADP [cytosol] + palmitoyl-CoA [peroxisome] + Pi [cytosol]
   Genes: IDH3G or PDZD4 or ABCD1 or SLC6A8 or PNCK or DUSP9 or SSR4 or SRPK3 or BCAP31 or PLXNB3 or L1CAM or ABCD1P2

14. HMR_3013
   ATP [cytosol] + H2O [cytosol] + linoleoyl-CoA [cytosol] -> ADP [cytosol] + linoleoyl-CoA [peroxisome] + Pi [cytosol]
   Genes: IDH3G or PDZD4 or ABCD1 or SLC6A8 or PNCK or DUSP9 or SSR4 or SRPK3 or BCAP31 or PLXNB3 or L1CAM or ABCD1P2

15. HMR_3014
   arachidonyl-CoA [cytosol] + ATP [cytosol] + H2O [cytosol] -> ADP [cytosol] + arachidonyl-CoA [peroxisome] + Pi [cytosol]
   Genes: IDH3G or PDZD4 or ABCD1 or SLC6A8 or PNCK or DUSP9 or SSR4 or SRPK3 or BCAP31 or PLXNB3 or L1CAM or ABCD1P2

16. HMR_3017
   (13Z)-eicosenoyl-CoA [cytosol] + ATP [cytosol] + H2O [cytosol] -> (13Z)-eicosenoyl-CoA [peroxisome] + ADP [cytosol] + Pi [cytosol]
   Genes: IDH3G or PDZD4 or ABCD1 or SLC6A8 or PNCK or DUSP9 or SSR4 or SRPK3 or BCAP31 or PLXNB3 or L1CAM or ABCD1P2

17. HMR_3020
   (15Z)-tetracosenoyl-CoA [cytosol] -> (15Z)-tetracosenoyl-CoA [peroxisome]
   Genes: ABCD1

18. HMR 3023 (HMR_3023)
   hexacosenoyl-CoA [cytosol] -> hexacosenoyl-CoA [peroxisome]
   Genes: ABCD1

19. HMR_3473
   AMP [peroxisome] + ATP [cytosol] -> AMP [cytosol] + ATP [peroxisome]
   Genes: SLC25A17

20. HMR_3947
   H2O2 [cytosol] -> H2O2 [peroxisome]

21. HMR_4890
   H2O [cytosol] -> H2O [peroxisome]

22. HMR_4900
   O2 [cytosol] -> O2 [peroxisome]

23. HMR_4908
   ADP [cytosol] + ATP [peroxisome] -> ADP [peroxisome] + ATP [cytosol]

24. HMR_4915
   CoA [cytosol] -> CoA [peroxisome]

25. HMR_4924
   CO2 [cytosol] -> CO2 [peroxisome]

26. HMR_5344
   H+ [cytosol] + Pi [cytosol] -> H+ [peroxisome] + Pi [peroxisome]

27. HMR_5346
   PPi [cytosol] -> PPi [peroxisome]

28. HMR_5453
   Na+ [cytosol] -> Na+ [peroxisome]

29. HMR_7646
   D-alanine [cytosol] -> D-alanine [peroxisome]
   Genes: SLC36A1

30. HMR_7705
   glycolate [cytosol] -> glycolate [peroxisome]

31. HMR_7771
   NAD+ [peroxisome] -> NAD+ [cytosol]

32. HMR_7775
   NADH [cytosol] -> NADH [peroxisome]

33. HMR_7777
   NADP+ [peroxisome] -> NADP+ [cytosol]

34. HMR_7779
   NADPH [cytosol] -> NADPH [peroxisome]

35. HMR_7782
   ADP [cytosol] -> ADP [peroxisome]

36. HMR_7783
   AMP [cytosol] -> AMP [peroxisome]

37. HMR_7785
   ATP [cytosol] -> ATP [peroxisome]

38. HMR_7788
   FADH2 [cytosol] -> FADH2 [peroxisome]

39. HMR_7790
   FAD [cytosol] -> FAD [peroxisome]

40. HMR_8016
   lysine [cytosol] -> lysine [peroxisome]

41. HMR_8754
   hypoxanthine [cytosol] -> hypoxanthine [peroxisome]

42. HMR_8860
   urate [peroxisome] -> urate [cytosol]

43. HMR_8926
   NH3 [cytosol] -> NH3 [peroxisome]

44. HMR_9678
   palmitate [peroxisome] -> palmitate [cytosol]

45. (reversible) (HMR_3947_REV)
   H2O2 [peroxisome] -> H2O2 [cytosol]

46. (reversible) (HMR_4890_REV)
   H2O [peroxisome] -> H2O [cytosol]

47. (reversible) (HMR_4900_REV)
   O2 [peroxisome] -> O2 [cytosol]

48. (reversible) (HMR_4908_REV)
   ADP [peroxisome] + ATP [cytosol] -> ADP [cytosol] + ATP [peroxisome]

49. (reversible) (HMR_4915_REV)
   CoA [peroxisome] -> CoA [cytosol]

50. (reversible) (HMR_4924_REV)
   CO2 [peroxisome] -> CO2 [cytosol]

51. (reversible) (HMR_5344_REV)
   H+ [peroxisome] + Pi [peroxisome] -> H+ [cytosol] + Pi [cytosol]

52. (reversible) (HMR_5346_REV)
   PPi [peroxisome] -> PPi [cytosol]

53. (reversible) (HMR_5453_REV)
   Na+ [peroxisome] -> Na+ [cytosol]

54. (reversible) (HMR_7782_REV)
   ADP [peroxisome] -> ADP [cytosol]

55. (reversible) (HMR_7783_REV)
   AMP [peroxisome] -> AMP [cytosol]

56. (reversible) (HMR_7785_REV)
   ATP [peroxisome] -> ATP [cytosol]

57. (reversible) (HMR_7788_REV)
   FADH2 [peroxisome] -> FADH2 [cytosol]

58. (reversible) (HMR_7790_REV)
   FAD [peroxisome] -> FAD [cytosol]

59. (reversible) (HMR_8926_REV)
   NH3 [peroxisome] -> NH3 [cytosol]

60. HMR_2514
   (4Z,7Z,10Z,13Z,16Z,19Z)-docosahexaenoyl-CoA [cytosol] -> (4Z,7Z,10Z,13Z,16Z,19Z)-docosahexaenoyl-CoA [peroxisome]

61. (reversible) (HMR_2514_REV)
   (4Z,7Z,10Z,13Z,16Z,19Z)-docosahexaenoyl-CoA [peroxisome] -> (4Z,7Z,10Z,13Z,16Z,19Z)-docosahexaenoyl-CoA [cytosol]

62. HMR_2412
   (4Z,7Z,10Z,13Z,16Z)-docosapentaenoyl-CoA [cytosol] -> (4Z,7Z,10Z,13Z,16Z)-docosapentaenoyl-CoA [peroxisome]

63. (reversible) (HMR_2412_REV)
   (4Z,7Z,10Z,13Z,16Z)-docosapentaenoyl-CoA [peroxisome] -> (4Z,7Z,10Z,13Z,16Z)-docosapentaenoyl-CoA [cytosol]

64. HMR 3106 (HMR_3106)
   acetyl-CoA [cytosol] -> acetyl-CoA [peroxisome]

65. (reversible) (HMR_3106_REV)
   acetyl-CoA [peroxisome] -> acetyl-CoA [cytosol]

66. HMR_3481
   phytanoyl-CoA [cytosol] -> phytanoyl-CoA [peroxisome]

67. (reversible) (HMR_3481_REV)
   phytanoyl-CoA [peroxisome] -> phytanoyl-CoA [cytosol]

68. HMR_3517
   4(R),8-dimethyl-nonanoyl-CoA [cytosol] -> 4(R),8-dimethyl-nonanoyl-CoA [peroxisome]

69. (reversible) (HMR_3517_REV)
   4(R),8-dimethyl-nonanoyl-CoA [peroxisome] -> 4(R),8-dimethyl-nonanoyl-CoA [cytosol]

70. HMR_1622
   3alpha,7alpha,12alpha-trihydroxy-5beta-cholestanate [cytosol] + ATP [cytosol] + H2O [cytosol] -> 3alpha,7alpha,12alpha-trihydroxy-5beta-cholestanate [peroxisome] + ADP [cytosol] + Pi [cytosol]

71. (reversible) (HMR_1623_REV)
   3alpha,7alpha,12alpha-trihydroxy-5beta-cholestanate [peroxisome] -> 3alpha,7alpha,12alpha-trihydroxy-5beta-cholestanate [cytosol]

72. HMR 1623 (HMR_1623)
   3alpha,7alpha,12alpha-trihydroxy-5beta-cholestanate [cytosol] -> 3alpha,7alpha,12alpha-trihydroxy-5beta-cholestanate [peroxisome]

73. HMR_1656
   choloyl-CoA [cytosol] -> choloyl-CoA [peroxisome]

74. (reversible) (HMR_1656_REV)
   choloyl-CoA [peroxisome] -> choloyl-CoA [cytosol]

75. HMR_1696
   3alpha,7alpha-dihydroxy-5beta-cholestanate [cytosol] + ATP [cytosol] + H2O [cytosol] -> 3alpha,7alpha-dihydroxy-5beta-cholestanate [peroxisome] + ADP [cytosol] + Pi [cytosol]

76. (reversible) (HMR_1696_REV)
   3alpha,7alpha-dihydroxy-5beta-cholestanate [peroxisome] + ADP [cytosol] + Pi [cytosol] -> 3alpha,7alpha-dihydroxy-5beta-cholestanate [cytosol] + ATP [cytosol] + H2O [cytosol]

77. HMR_1717
   chenodeoxycholoyl-CoA [cytosol] -> chenodeoxycholoyl-CoA [peroxisome]

78. (reversible) (HMR_1717_REV)
   chenodeoxycholoyl-CoA [peroxisome] -> chenodeoxycholoyl-CoA [cytosol]

79. HMR_1836
   deoxycholoyl-CoA [cytosol] -> deoxycholoyl-CoA [peroxisome]

80. (reversible) (HMR_1836_REV)
   deoxycholoyl-CoA [peroxisome] -> deoxycholoyl-CoA [cytosol]

81. HMR_0713
   AKG [cytosol] + isocitrate [peroxisome] -> AKG [peroxisome] + isocitrate [cytosol]
   Genes: HIF1A

82. (reversible) (HMR_7797_REV)
   AKG [peroxisome] -> AKG [cytosol]

83. HMR_7797
   AKG [cytosol] -> AKG [peroxisome]

84. HMR_6986
   isocitrate [cytosol] -> isocitrate [peroxisome]

85. (reversible) (HMR_6986_REV)
   isocitrate [peroxisome] -> isocitrate [cytosol]

86. HMR 1104 (HMR_1104)
   leukotriene B4 [cytosol] -> leukotriene B4 [peroxisome]

87. (reversible) (HMR_1104_REV)
   leukotriene B4 [peroxisome] -> leukotriene B4 [cytosol]

88. HMR 1135 (HMR_1135)
   20-COOH-LTB4 [cytosol] -> 20-COOH-LTB4 [peroxisome]

89. (reversible) (HMR_1135_REV)
   20-COOH-LTB4 [peroxisome] -> 20-COOH-LTB4 [cytosol]

90. HMR_1144
   5-oxo-6-trans-LTB4 [cytosol] -> 5-oxo-6-trans-LTB4 [peroxisome]

91. (reversible) (HMR_1144_REV)
   5-oxo-6-trans-LTB4 [peroxisome] -> 5-oxo-6-trans-LTB4 [cytosol]

92. HMR_1172
   3-oxo-10(R)-hydroxy-octadeca-(6E,8E,12Z)-trienoate [cytosol] -> 3-oxo-10(R)-hydroxy-octadeca-(6E,8E,12Z)-trienoate [peroxisome]

93. (reversible) (HMR_1172_REV)
   3-oxo-10(R)-hydroxy-octadeca-(6E,8E,12Z)-trienoate [peroxisome] -> 3-oxo-10(R)-hydroxy-octadeca-(6E,8E,12Z)-trienoate [cytosol]

94. HMR_1188
   5-oxo-(6E)-12-epi-LTB4 [cytosol] -> 5-oxo-(6E)-12-epi-LTB4 [peroxisome]

95. (reversible) (HMR_1188_REV)
   5-oxo-(6E)-12-epi-LTB4 [peroxisome] -> 5-oxo-(6E)-12-epi-LTB4 [cytosol]

96. HMR_1214
   3-oxo-10(S)-hydroxy-octadeca-(6E,8E,12Z)-trienoate [cytosol] -> 3-oxo-10(S)-hydroxy-octadeca-(6E,8E,12Z)-trienoate [peroxisome]

97. (reversible) (HMR_1214_REV)
   3-oxo-10(S)-hydroxy-octadeca-(6E,8E,12Z)-trienoate [peroxisome] -> 3-oxo-10(S)-hydroxy-octadeca-(6E,8E,12Z)-trienoate [cytosol]

98. HMR 1242 (HMR_1242)
   20-COOH-10,11-dihydro-LTB4 [cytosol] -> 20-COOH-10,11-dihydro-LTB4 [peroxisome]

99. (reversible) (HMR_1242_REV)
   20-COOH-10,11-dihydro-LTB4 [peroxisome] -> 20-COOH-10,11-dihydro-LTB4 [cytosol]

100. HMR 1283 (HMR_1283)
   10,11-dihydro-12-epi-LTB4 [cytosol] -> 10,11-dihydro-12-epi-LTB4 [peroxisome]

101. (reversible) (HMR_1283_REV)
   10,11-dihydro-12-epi-LTB4 [peroxisome] -> 10,11-dihydro-12-epi-LTB4 [cytosol]

102. HMR_1443
   (R)-mevalonate [cytosol] -> (R)-mevalonate [peroxisome]

103. (reversible) (HMR_1443_REV)
   (R)-mevalonate [peroxisome] -> (R)-mevalonate [cytosol]

104. HMR_2067
   estrone-2,3-quinone [cytosol] -> estrone-2,3-quinone [peroxisome]

105. (reversible) (HMR_2067_REV)
   estrone-2,3-quinone [peroxisome] -> estrone-2,3-quinone [cytosol]

106. HMR_2082
   estrone-3,4-quinone [cytosol] -> estrone-3,4-quinone [peroxisome]

107. (reversible) (HMR_2082_REV)
   estrone-3,4-quinone [peroxisome] -> estrone-3,4-quinone [cytosol]

108. HMR_2093
   17beta-estradiol-3,4-quinone [cytosol] -> 17beta-estradiol-3,4-quinone [peroxisome]

109. (reversible) (HMR_2093_REV)
   17beta-estradiol-3,4-quinone [peroxisome] -> 17beta-estradiol-3,4-quinone [cytosol]

110. HMR_2104
   17beta-estradiol-2,3-quinone [cytosol] -> 17beta-estradiol-2,3-quinone [peroxisome]

111. (reversible) (HMR_2104_REV)
   17beta-estradiol-2,3-quinone [peroxisome] -> 17beta-estradiol-2,3-quinone [cytosol]

112. HMR_2407
   (6Z,9Z,12Z,15Z,18Z)-tetracosapentaenoyl-CoA [cytosol] -> (6Z,9Z,12Z,15Z,18Z)-tetracosapentaenoyl-CoA [peroxisome]
   Genes: ABCD1

113. (reversible) (HMR_2407_REV)
   (6Z,9Z,12Z,15Z,18Z)-tetracosapentaenoyl-CoA [peroxisome] -> (6Z,9Z,12Z,15Z,18Z)-tetracosapentaenoyl-CoA [cytosol]
   Genes: ABCD1

114. HMR_2509
   (6Z,9Z,12Z,15Z,18Z,21Z)-tetracosahexaenoyl-CoA [cytosol] -> (6Z,9Z,12Z,15Z,18Z,21Z)-tetracosahexaenoyl-CoA [peroxisome]
   Genes: ABCD1

115. (reversible) (HMR_2509_REV)
   (6Z,9Z,12Z,15Z,18Z,21Z)-tetracosahexaenoyl-CoA [peroxisome] -> (6Z,9Z,12Z,15Z,18Z,21Z)-tetracosahexaenoyl-CoA [cytosol]
   Genes: ABCD1

116. HMR_2547
   5-oxo-EPE [cytosol] -> 5-oxo-EPE [peroxisome]

117. (reversible) (HMR_2547_REV)
   5-oxo-EPE [peroxisome] -> 5-oxo-EPE [cytosol]

118. HMR_2575
   EPA [cytosol] -> EPA [peroxisome]

119. (reversible) (HMR_2575_REV)
   EPA [peroxisome] -> EPA [cytosol]

120. HMR_3007
   H+ [cytosol] + L-lactate [cytosol] -> H+ [peroxisome] + L-lactate [peroxisome]
   Genes: SLC16A1

121. (reversible) (HMR_3007_REV)
   H+ [peroxisome] + L-lactate [peroxisome] -> H+ [cytosol] + L-lactate [cytosol]
   Genes: SLC16A1

122. HMR_3008
   ATP [cytosol] + H2O [cytosol] + propanoyl-CoA [cytosol] -> ADP [cytosol] + Pi [cytosol] + propanoyl-CoA [peroxisome]
   Genes: IDH3G or PDZD4 or ABCD1 or SLC6A8 or PNCK or DUSP9 or SSR4 or SRPK3 or BCAP31 or PLXNB3 or L1CAM or ABCD1P2

123. (reversible) (HMR_5362_REV)
   propanoyl-CoA [peroxisome] -> propanoyl-CoA [cytosol]

124. HMR_5362
   propanoyl-CoA [cytosol] -> propanoyl-CoA [peroxisome]

125. HMR 3018 (HMR_3018)
   tricosanoyl-CoA [cytosol] -> tricosanoyl-CoA [peroxisome]
   Genes: ABCD1

126. (reversible) (HMR_3018_REV)
   tricosanoyl-CoA [peroxisome] -> tricosanoyl-CoA [cytosol]
   Genes: ABCD1

127. HMR_3019
   tetracosanoyl-CoA [cytosol] -> tetracosanoyl-CoA [peroxisome]
   Genes: ABCD1

128. (reversible) (HMR_3019_REV)
   tetracosanoyl-CoA [peroxisome] -> tetracosanoyl-CoA [cytosol]
   Genes: ABCD1

129. HMR 3021 (HMR_3021)
   12,15,18,21-tetracosatetraenoyl-CoA [cytosol] -> 12,15,18,21-tetracosatetraenoyl-CoA [peroxisome]
   Genes: ABCD1

130. (reversible) (HMR_3021_REV)
   12,15,18,21-tetracosatetraenoyl-CoA [peroxisome] -> 12,15,18,21-tetracosatetraenoyl-CoA [cytosol]
   Genes: ABCD1

131. HMR_3022
   hexacosanoyl-CoA [cytosol] -> hexacosanoyl-CoA [peroxisome]
   Genes: ABCD1

132. (reversible) (HMR_3022_REV)
   hexacosanoyl-CoA [peroxisome] -> hexacosanoyl-CoA [cytosol]
   Genes: ABCD1

133. HMR_3024
   (9Z,12Z,15Z,18Z,21Z)-tetracosapentaenoyl-CoA [cytosol] -> (9Z,12Z,15Z,18Z,21Z)-tetracosapentaenoyl-CoA [peroxisome]
   Genes: ABCD1

134. (reversible) (HMR_3024_REV)
   (9Z,12Z,15Z,18Z,21Z)-tetracosapentaenoyl-CoA [peroxisome] -> (9Z,12Z,15Z,18Z,21Z)-tetracosapentaenoyl-CoA [cytosol]
   Genes: ABCD1

135. HMR_3025
   (9Z,12Z,15Z,18Z)-tetracosatetraenoyl-CoA [cytosol] -> (9Z,12Z,15Z,18Z)-tetracosatetraenoyl-CoA [peroxisome]
   Genes: ABCD1

136. (reversible) (HMR_3025_REV)
   (9Z,12Z,15Z,18Z)-tetracosatetraenoyl-CoA [peroxisome] -> (9Z,12Z,15Z,18Z)-tetracosatetraenoyl-CoA [cytosol]
   Genes: ABCD1

137. HMR_3026
   L-carnitine [cytosol] -> L-carnitine [peroxisome]
   Genes: SLC22A5

138. (reversible) (HMR_3026_REV)
   L-carnitine [peroxisome] -> L-carnitine [cytosol]
   Genes: SLC22A5

139. HMR_3848
   glycine [cytosol] -> glycine [peroxisome]

140. (reversible) (HMR_3848_REV)
   glycine [peroxisome] -> glycine [cytosol]

141. HMR_3850
   sarcosine [cytosol] -> sarcosine [peroxisome]

142. (reversible) (HMR_3850_REV)
   sarcosine [peroxisome] -> sarcosine [cytosol]

143. HMR 3867 (HMR_3867)
   formaldehyde [cytosol] -> formaldehyde [peroxisome]

144. (reversible) (HMR_3867_REV)
   formaldehyde [peroxisome] -> formaldehyde [cytosol]

145. HMR_3948
   isopentenyl-pPP [cytosol] -> isopentenyl-pPP [peroxisome]

146. (reversible) (HMR_3948_REV)
   isopentenyl-pPP [peroxisome] -> isopentenyl-pPP [cytosol]

147. HMR_4393
   DHAP [cytosol] -> DHAP [peroxisome]

148. (reversible) (HMR_4393_REV)
   DHAP [peroxisome] -> DHAP [cytosol]

149. HMR_4468
   serine [cytosol] -> serine [peroxisome]

150. (reversible) (HMR_4468_REV)
   serine [peroxisome] -> serine [cytosol]

151. HMR_4469
   hydroxypyruvate [cytosol] -> hydroxypyruvate [peroxisome]

152. (reversible) (HMR_4469_REV)
   hydroxypyruvate [peroxisome] -> hydroxypyruvate [cytosol]

153. HMR_4647
   xanthine [cytosol] -> xanthine [peroxisome]

154. (reversible) (HMR_4647_REV)
   xanthine [peroxisome] -> xanthine [cytosol]

155. HMR 4790 (HMR_4790)
   alanine [cytosol] -> alanine [peroxisome]
   Genes: TP250

156. (reversible) (HMR_4790_REV)
   alanine [peroxisome] -> alanine [cytosol]
   Genes: TP250

157. HMR_4930
   H+ [cytosol] + pyruvate [cytosol] -> H+ [peroxisome] + pyruvate [peroxisome]
   Genes: SLC16A8 or SLC16A6 or SLC16A7 or SLC16A3 or SLC16A1 or SLC16A4 or SLC16A5

158. (reversible) (HMR_4930_REV)
   H+ [peroxisome] + pyruvate [peroxisome] -> H+ [cytosol] + pyruvate [cytosol]
   Genes: SLC16A8 or SLC16A6 or SLC16A7 or SLC16A3 or SLC16A1 or SLC16A4 or SLC16A5

159. HMR_4945
   formyl-CoA [cytosol] -> formyl-CoA [peroxisome]

160. (reversible) (HMR_4945_REV)
   formyl-CoA [peroxisome] -> formyl-CoA [cytosol]

161. HMR_4986
   taurine [cytosol] -> taurine [peroxisome]

162. (reversible) (HMR_4986_REV)
   taurine [peroxisome] -> taurine [cytosol]

163. HMR_5452
   Na+ [cytosol] + taurine [cytosol] -> Na+ [peroxisome] + taurine [peroxisome]
   Genes: SLC6A6

164. (reversible) (HMR_5452_REV)
   Na+ [peroxisome] + taurine [peroxisome] -> Na+ [cytosol] + taurine [cytosol]
   Genes: SLC6A6

165. HMR_5414
   sn-glycerol-3-phosphate [cytosol] -> sn-glycerol-3-phosphate [peroxisome]

166. (reversible) (HMR_5414_REV)
   sn-glycerol-3-phosphate [peroxisome] -> sn-glycerol-3-phosphate [cytosol]

167. HMR_6928
   spermine [cytosol] -> spermine [peroxisome]

168. (reversible) (HMR_6928_REV)
   spermine [peroxisome] -> spermine [cytosol]

169. HMR_6937
   spermidine [cytosol] -> spermidine [peroxisome]

170. (reversible) (HMR_6937_REV)
   spermidine [peroxisome] -> spermidine [cytosol]

171. HMR_6987
   succinate [cytosol] -> succinate [peroxisome]

172. (reversible) (HMR_6987_REV)
   succinate [peroxisome] -> succinate [cytosol]

173. HMR_7590
   acylglycerone-phosphate [cytosol] -> acylglycerone-phosphate [peroxisome]

174. (reversible) (HMR_7590_REV)
   acylglycerone-phosphate [peroxisome] -> acylglycerone-phosphate [cytosol]

175. HMR_7596
   alkyl-glycerone-3-phosphate [cytosol] -> alkyl-glycerone-3-phosphate [peroxisome]

176. (reversible) (HMR_7596_REV)
   alkyl-glycerone-3-phosphate [peroxisome] -> alkyl-glycerone-3-phosphate [cytosol]

177. HMR_7640
   D-aspartate [cytosol] -> D-aspartate [peroxisome]

178. (reversible) (HMR_7640_REV)
   D-aspartate [peroxisome] -> D-aspartate [cytosol]

179. HMR_7707
   glyoxalate [cytosol] -> glyoxalate [peroxisome]

180. (reversible) (HMR_7707_REV)
   glyoxalate [peroxisome] -> glyoxalate [cytosol]

181. HMR_8020
   1-piperideine-6-carboxylate [cytosol] -> 1-piperideine-6-carboxylate [peroxisome]

182. (reversible) (HMR_8020_REV)
   1-piperideine-6-carboxylate [peroxisome] -> 1-piperideine-6-carboxylate [cytosol]

183. HMR_8359
   acetaldehyde [cytosol] -> acetaldehyde [peroxisome]

184. (reversible) (HMR_8359_REV)
   acetaldehyde [peroxisome] -> acetaldehyde [cytosol]

185. HMR_8414
   O2- [cytosol] -> O2- [peroxisome]

186. (reversible) (HMR_8414_REV)
   O2- [peroxisome] -> O2- [cytosol]

187. HMR_8422
   1-alkyldihydroxyacetone-phosphate [cytosol] -> 1-alkyldihydroxyacetone-phosphate [peroxisome]

188. (reversible) (HMR_8422_REV)
   1-alkyldihydroxyacetone-phosphate [peroxisome] -> 1-alkyldihydroxyacetone-phosphate [cytosol]

189. HMR_8756
   ethanol [cytosol] -> ethanol [peroxisome]

190. (reversible) (HMR_8756_REV)
   ethanol [peroxisome] -> ethanol [cytosol]

191. HMR 9179 (HMR_9179)
   D-ornithine [cytosol] -> D-ornithine [peroxisome]

192. (reversible) (HMR_9179_REV)
   D-ornithine [peroxisome] -> D-ornithine [cytosol]

193. HMR_9181
   D-arginine [cytosol] -> D-arginine [peroxisome]

194. (reversible) (HMR_9181_REV)
   D-arginine [peroxisome] -> D-arginine [cytosol]

195. HMR_9679
   acetate [peroxisome] -> acetate [cytosol]

196. (reversible) (HMR_9679_REV)
   acetate [cytosol] -> acetate [peroxisome]

197. Oxaloacetate transport, glycosomal (HMR_9680)
   OAA [peroxisome] -> OAA [cytosol]

198. (reversible) (HMR_9680_REV)
   OAA [cytosol] -> OAA [peroxisome]